One subsystem of filtered-Reactions.tbl (DriesClose/Validation-PaRMMoSaHN), a genome-scale metabolic model of an organism or community that the file does not name: 22 reactions and 5 genes.

reaction | equation | compartment | EC | gene rule | PMID
2,5-dioxopentanoate:NADP+ 5-oxidoreductase | H2O + NADP + 2,5-Dioxopentanoate ⇌ 2 H+ + 2-Oxoglutarate + NADPH | cytosol | 1.2.1.26 | HFBJIN_04055 or HFBJIN_10130 or HFBJIN_11770 or HFBJIN_13430 or HFBJIN_25270 | -
Acetaldehyde:NAD+ oxidoreductase | H2O + NAD + Acetaldehyde → 2 H+ + NADH + Acetate | cytosol | 1.2.1.5 | HFBJIN_04055 or HFBJIN_10130 or HFBJIN_11770 or HFBJIN_13430 or HFBJIN_25270 | -
3-aminopropanal:NAD+ oxidoreductase | 2 H+ + NADH + beta-Alanine ⇌ H2O + NAD + 3-Aminopropanal | cytosol | 1.2.1.19, 1.5.1.35 | HFBJIN_04055 or HFBJIN_10130 or HFBJIN_11770 or HFBJIN_13430 or HFBJIN_25270 | -
D-Glyceraldehyde:NAD+ oxidoreductase | H2O + NAD + D-Glyceraldehyde → 2 H+ + NADH + Glycerate | cytosol | 1.2.1.3, 1.1.1.70 | HFBJIN_04055 or HFBJIN_10130 or HFBJIN_11770 or HFBJIN_13430 or HFBJIN_25270 | -
4-Aminobutyraldehyde:NAD+ oxidoreductase | H2O + NADP + 4-Aminobutanal → 2 H+ + NADPH + GABA | cytosol | 1.2.1.3, 1.1.1.70 | HFBJIN_04055 or HFBJIN_10130 or HFBJIN_11770 or HFBJIN_13430 or HFBJIN_25270 | -
4-aminobutanal:NAD+ 1-oxidoreductase | H2O + NAD + 4-Aminobutanal → 2 H+ + NADH + GABA | cytosol | 1.2.1.19, 1.5.1.35 | HFBJIN_04055 or HFBJIN_10130 or HFBJIN_11770 or HFBJIN_13430 or HFBJIN_25270 | -
Indole-3-acetaldehyde:NAD+ oxidoreductase | H2O + NAD + Indoleacetaldehyde ⇌ 2 H+ + NADH + Indoleacetate | cytosol | 1.2.1.3, 1.1.1.70 | HFBJIN_04055 or HFBJIN_10130 or HFBJIN_11770 or HFBJIN_13430 or HFBJIN_25270 | -
2-Propyn-1-al:NAD+ oxidoreductase | H2O + NAD + 2-Propyn-1-al ⇌ 2 H+ + NADH + Propynoate | cytosol | 1.2.1.3, 1.1.1.70 | HFBJIN_04055 or HFBJIN_10130 or HFBJIN_11770 or HFBJIN_13430 or HFBJIN_25270 | -
D-Glucuronolactone:NAD+ oxidoreductase | 2 H2O + NAD + Glucurone → 3 H+ + NADH + D-Glucarate | cytosol | 1.2.1.3, 1.1.1.70 | HFBJIN_04055 or HFBJIN_10130 or HFBJIN_11770 or HFBJIN_13430 or HFBJIN_25270 | -
4-Trimethylammoniobutanal:NAD+ 1-oxidoreductase | H2O + NAD + 4-Trimethylammoniobutanal ⇌ 2 H+ + NADH + gamma-butyrobetaine | cytosol | 1.2.1.47 | HFBJIN_04055 or HFBJIN_10130 or HFBJIN_11770 or HFBJIN_13430 or HFBJIN_25270 | -
3,4-Dihydroxyphenylacetaldehyde:NAD+ oxidoreductase | H2O + NAD + Protocatechuatealdehyde ⇌ 2 H+ + NADH + Homoprotocatechuate | cytosol | 1.2.1.29 | HFBJIN_04055 or HFBJIN_10130 or HFBJIN_11770 or HFBJIN_13430 or HFBJIN_25270 | -
(S)-Methylmalonate semialdehyde:NAD+ oxidoreductase | H2O + NAD + 3-Oxo-2-methylpropanoate ⇌ 2 H+ + NADH + Methylmalonate | cytosol | 1.2.1.3, 1.1.1.70 | HFBJIN_04055 or HFBJIN_10130 or HFBJIN_11770 or HFBJIN_13430 or HFBJIN_25270 | -
Imidazole acetaldehyde:NAD+ oxidoreductase | H2O + NAD + Imidazole acetaldehyde ⇌ 2 H+ + NADH + 4-Imidazoleacetate | cytosol | 1.2.1.3, 1.1.1.70 | HFBJIN_04055 or HFBJIN_10130 or HFBJIN_11770 or HFBJIN_13430 or HFBJIN_25270 | -
3alpha,7alpha-Dihydroxy-5beta-cholestan-26-al:NAD+ oxidoreductase | H2O + NAD + 3alpha,7alpha-Dihydroxy-5beta-cholestan-26-al ⇌ 2 H+ + NADH + 3alpha,7alpha-Dihydroxy-5beta-cholestanate | cytosol | 1.2.1.3, 1.1.1.70 | HFBJIN_04055 or HFBJIN_10130 or HFBJIN_11770 or HFBJIN_13430 or HFBJIN_25270 | -
3,4-Dihydroxymandelaldehyde:NAD+ oxidoreductase | H2O + NAD + 3,4-Dihydroxymandelaldehyde ⇌ 2 H+ + NADH + Dihydroxymandelic acid | cytosol | 1.2.1.5 | HFBJIN_04055 or HFBJIN_10130 or HFBJIN_11770 or HFBJIN_13430 or HFBJIN_25270 | -
3-Methoxy-4-hydroxyphenylglycolaldehyde:NAD+ oxidoreductase | H2O + NAD + 3-Methoxy-4-hydroxyphenylglycolaldehyde ⇌ 2 H+ + NADH + Vanillylmandelic acid | cytosol | 1.2.1.5 | HFBJIN_04055 or HFBJIN_10130 or HFBJIN_11770 or HFBJIN_13430 or HFBJIN_25270 | -
5-Hydroxyindoleacetaldehyde:NAD+ oxidoreductase | H2O + NAD + 5-Hydroxyindoleacetaldehyde ⇌ 2 H+ + NADH + 5-Hydroxyindoleacetate | cytosol | 1.2.1.3, 1.1.1.70 | HFBJIN_04055 or HFBJIN_10130 or HFBJIN_11770 or HFBJIN_13430 or HFBJIN_25270 | -
N4-Acetylaminobutanal:NAD+ oxidoreductase | H2O + NAD + N4-Acetylaminobutanal ⇌ 2 H+ + NADH + 4-Acetamidobutanoate | cytosol | 1.2.1.3, 1.1.1.70 | HFBJIN_04055 or HFBJIN_10130 or HFBJIN_11770 or HFBJIN_13430 or HFBJIN_25270 | -
Chloroacetaldehyde:NAD+ oxidoreductase | H2O + NAD + 2-Chloroethanal ⇌ 2 H+ + NADH + Chloroacetic acid | cytosol | 1.2.1.3, 1.1.1.70 | HFBJIN_04055 or HFBJIN_10130 or HFBJIN_11770 or HFBJIN_13430 or HFBJIN_25270 | -
Aldehyde:NAD+ oxidoreductase | H2O + NAD + Perillaldehyde ⇌ 2 H+ + NADH + Perillic acid | cytosol | 1.2.1.3, 1.1.1.70 | HFBJIN_04055 or HFBJIN_10130 or HFBJIN_11770 or HFBJIN_13430 or HFBJIN_25270 | -
1-octanal dehydrogenase (NAD+) | H2O + NAD + octanal ⇌ 2 H+ + NADH + octanoate | cytosol | 1.2.1.3, 1.1.1.70 | HFBJIN_04055 or HFBJIN_10130 or HFBJIN_11770 or HFBJIN_13430 or HFBJIN_25270 | -
3-Butyn-1-al:NAD+ oxidoreductase | H2O + NAD + 3-Butyn-1-al ⇌ 2 H+ + NADH + 3-Butynoate | cytosol | 1.2.1.3, 1.1.1.70 | HFBJIN_04055 or HFBJIN_10130 or HFBJIN_11770 or HFBJIN_13430 or HFBJIN_25270 | -

Genes: HFBJIN_04055, HFBJIN_10130, HFBJIN_11770, HFBJIN_13430, HFBJIN_25270

Subsystem: ethanol degradation IV